A KEGG organism pathway
Organism: Actinobacillus pleuropneumoniae AP76 (serotype 7) (Prokaryotes > Bacteria > other Gammaproteobacteria > Actinobacillus)
Derived from the reference map by orthology, which does not show that the pathway is active here.

Reactions
- 1D-myo-Inositol 3-phosphate => myo-Inositol. 1D-myo-Inositol 3-phosphate + H2O <=> myo-Inositol + Orthophosphate (R01187, EC 3.1.3.25). Catalysed by myo-inositol-1(or 4)-monophosphatase: suhB (APP7_0209).
- Inositol 1-phosphate => myo-Inositol. Inositol 1-phosphate + H2O <=> myo-Inositol + Orthophosphate (R01185, EC 3.1.3.25). Catalysed by myo-inositol-1(or 4)-monophosphatase: suhB.
- Glycerone phosphate => D-Glyceraldehyde 3-phosphate. D-Glyceraldehyde 3-phosphate <=> Glycerone phosphate (R01015, EC 5.3.1.1). Catalysed by triosephosphate isomerase (TIM): tpiA (APP7_2014).
- myo-Inositol 4-phosphate => myo-Inositol. myo-Inositol 4-phosphate + H2O <=> myo-Inositol + Orthophosphate (R01186, EC 3.1.3.25). Catalysed by myo-inositol-1(or 4)-monophosphatase: suhB.

This pathway is Inositol phosphate metabolism - Actinobacillus pleuropneumoniae AP76 (serotype 7).
KEGG pathway apa00562
Class: Metabolism > Carbohydrate metabolism
